SRR9222209.asm1 (Gibbons-Lab/2021_microbiome_course_data): Nucleotides and nucleic acids
Organism: an organism or community that the file does not name
4 reactions and 4 genes.
The model file names no subsystems; reactions are grouped by the subsystem or pathway that their identifiers have in BiGG, VMH, KEGG or MetaCyc, so a group may be only a fragment of its pathway.

1. Deoxycytidine kinase, EC 2.7.1.145, 2.7.1.213, 2.7.1.74
   ATP + Deoxycytidine -> ADP + DCMP + H+  (cytosol)
   Genes: k141_83_51

2. Phosphoribosylformylglycinamidine synthase, EC 6.3.5.3
   ATP + N2-Formyl-N1-(5-phospho-D-ribosyl)glycinamide + L-Glutamine + H2O -> ADP + 2-(Formamido)-N1-(5-phospho-D-ribosyl)acetamidine + L-Glutamate + 2 H+ + Phosphate  (cytosol)
   Genes: k141_92_79 or (k141_92_79 and k141_9_45)

3. Phosphoribosylaminoimidazole synthetase, EC 6.3.3.1
   ATP + 2-(Formamido)-N1-(5-phospho-D-ribosyl)acetamidine -> ADP + 5-amino-1-(5-phospho-D-ribosyl)imidazole + H+ + Phosphate  (cytosol)
   Genes: k141_92_83

4. Uricase, EC 1.7.3.3
   2 H2O + O2 + Urate -> Allantoin + CO2 + Hydrogen peroxide  (cytosol)

Genes: k141_83_51, k141_92_83, k141_92_79, k141_9_45